2702.149 (emmamglass/bacterialvaginosis_interactions): Thiamine metabolism
Organism: Gardnerella vaginalis
8 reactions and 7 genes.
The model file names no subsystems; reactions are grouped by the subsystem or pathway that their identifiers have in BiGG, VMH, KEGG or MetaCyc, so a group may be only a fragment of its pathway.
The model names genes by KEGG entries, such as gvh:HMPREF9231_0090. These are probably homologs, not this organism's own genes.

1. Hydroxyethylthiazole Kinase, EC 2.7.1.50
   4-Methyl-5--2-hydroxyethyl-thiazole + ATP <-> 4-Methyl-5--2-phosphoethyl-thiazole + ADP + H+  (cytosol)
   Genes: gvh:HMPREF9231_0090 or gvg:HMPREF0421_20554

2. Thiamin Hydrolase, EC 3.5.99.2
   Toxopyrimidine + 4-Methyl-5--2-hydroxyethyl-thiazole -> Thiamin + H2O  (cytosol)
   Genes: gvh:HMPREF9231_0569

3. Thiamine Pyrophosphokinase, EC 2.7.6.2
   ATP + Thiamin <-> AMP + TPP + H+  (cytosol)
   Genes: gvg:HMPREF0421_21167

4. Thiamin Diphosphate Phosphohydrolase, EC 3.6.1.15
   H2O + TPP <-> Phosphate + H+ + Thiamine phosphate  (cytosol)
   Genes: psuu:Psuf_007680

5. Rxnqt-4191.D, EC 3.1.3.-, 3.1.3.100, 3.1.3.2
   Thiamine phosphate + H2O -> Phosphate + H+ + Thiamin  (cytosol)
   Genes: psuu:Psuf_007680

6. glycine oxidase, EC 1.4.3.19
   Glycine -> Iminoglycine + 2 H+  (cytosol)
   Genes: gvh:HMPREF9231_1298

7. Hydroxymethylpyrimidine Kinase (Phosphorylating), EC 2.7.1.49
   ATP + Toxopyrimidine <-> ADP + H+ + 4-Amino-5-phosphomethyl-2-methylpyrimidine  (cytosol)
   Genes: gvg:HMPREF0421_20209

8. Hydroxymethylpyrimidine Phosphokinase, EC 2.7.4.7
   4-Amino-5-phosphomethyl-2-methylpyrimidine + ATP <-> 4-Amino-2-methyl-5-diphosphomethylpyrimidine + ADP  (cytosol)
   Genes: gvg:HMPREF0421_20209